Cardiolipin Biosynthesis CL(16:1(9Z)/22:5(7Z,10Z,13Z,16Z,19Z)/18:2(9Z,12Z)/22:5(7Z,10Z,13Z,16Z,19Z)) (SMP0093337, PW094358)

Organism: Rattus norvegicus
Category: Metabolic

Summary:
Cardiolipin (CL) is an important component of the inner mitochondrial membrane where it constitutes about 20% of the total lipid composition. It is essential for the optimal function of numerous enzymes that are involved in mitochondrial energy metabolism (Wikipedia). Cardiolipin biosynthesis occurs mainly in the mitochondria, but there also exists an alternative synthesis route for CDP-diacylglycerol that takes place in the endoplasmic reticulum. This second route may supplement this pathway. All membrane-localized enzymes are coloured dark green in the image. First, dihydroxyacetone phosphate (or glycerone phosphate) from glycolysis is used by the cytosolic enzyme glycerol-3-phosphate dehydrogenase [NAD(+)] to synthesize sn-glycerol 3-phosphate. Second, the mitochondrial outer membrane enzyme glycerol-3-phosphate acyltransferase esterifies an acyl-group to the sn-1 position of sn-glycerol 3-phosphate to form 1-acyl-sn-glycerol 3-phosphate (lysophosphatidic acid or LPA). Third, the enzyme 1-acyl-sn-glycerol-3-phosphate acyltransferase converts LPA into phosphatidic acid (PA or 1,2-diacyl-sn-glycerol 3-phosphate) by esterifying an acyl-group to the sn-2 position of the glycerol backbone. PA is then transferred to the inner mitochondrial membrane to continue cardiolipin synthesis. Fourth, magnesium-dependent phosphatidate cytidylyltransferase catalyzes the conversion of PA into CDP-diacylglycerol. Fifth, CDP-diacylglycerol--glycerol-3-phosphate 3-phosphatidyltransferase synthesizes phosphatidylglycerophosphate (PGP). Sixth, phosphatidylglycerophosphatase and protein-tyrosine phosphatase dephosphorylates PGP to form phosphatidylglycerol (PG). Last, cardiolipin synthase catalyzes the synthesis of cardiolipin by transferring a phosphatidyl group from a second CDP-diacylglycerol to PG. It requires a divalent metal cation cofactor.

Reactions and transport:
1. NADH + Dihydroxyacetone phosphate + Hydrogen Ion => NAD + Glycerol 3-phosphate; catalysed by Glycerol-3-phosphate dehydrogenase [NAD(+)], cytoplasmic (Gpd1l)
2. Palmitoleyl-CoA + Glycerol 3-phosphate => Coenzyme A + LPA(16:1(9Z)/0:0); catalysed by Glycerol-3-phosphate acyltransferase 2, mitochondrial (Gpat2)
3. Clupanodonoyl-CoA + LPA(16:1(9Z)/0:0) => Coenzyme A + PA(16:1(9Z)/22:5(7Z,10Z,13Z,16Z,19Z)); catalysed by 1-acylglycerol-3-phosphate O-acyltransferase 1
4. Transport: PA(16:1(9Z)/22:5(7Z,10Z,13Z,16Z,19Z)) [Mitochondrial Outer Membrane] => PA(16:1(9Z)/22:5(7Z,10Z,13Z,16Z,19Z)) [Mitochondrial Inner Membrane]
5. PA(16:1(9Z)/22:5(7Z,10Z,13Z,16Z,19Z)) + Cytidine triphosphate => Pyrophosphate + CDP-DG(16:1(9Z)/22:5(7Z,10Z,13Z,16Z,19Z)); catalysed by Phosphatidate cytidylyltransferase (Cds2); EC 2.7.7.41
6. Glycerol 3-phosphate + CDP-DG(16:1(9Z)/22:5(7Z,10Z,13Z,16Z,19Z)) => Cytidine monophosphate + PGP(16:1(9Z)/22:5(7Z,10Z,13Z,16Z,19Z)); catalysed by CDP-diacylglycerol--glycerol-3-phosphate 3-phosphatidyltransferase (Pgs1); EC 2.7.8.5
7. PGP(16:1(9Z)/22:5(7Z,10Z,13Z,16Z,19Z)) + Water => PG(16:1(9Z)/22:5(7Z,10Z,13Z,16Z,19Z)) + Phosphate; catalysed by Phosphatidylglycerophosphatase and protein-tyrosine phosphatase 1 (Ptpmt1)
8. CDP-DG(18:2(9Z,12Z)/22:5(7Z,10Z,13Z,16Z,19Z)) + PG(16:1(9Z)/22:5(7Z,10Z,13Z,16Z,19Z)) => Cytidine monophosphate + CL(16:1(9Z)/22:5(7Z,10Z,13Z,16Z,19Z)/18:2(9Z,12Z)/22:5(7Z,10Z,13Z,16Z,19Z)); catalysed by Cardiolipin synthase (CMP-forming) (Crls1)

Linked pathways:
Glycolysis via Dihydroxyacetone phosphate

Proteins:
Phosphatidate cytidylyltransferase (Cds2, G3V8W2); Phosphatidylglycerophosphatase and protein-tyrosine phosphatase 1 (Ptpmt1, G3V7B6); CDP-diacylglycerol--glycerol-3-phosphate 3-phosphatidyltransferase (Pgs1, D4A5W8); Cardiolipin synthase (CMP-forming) (Crls1, Q5U2V5); Glycerol-3-phosphate dehydrogenase [NAD(+)] (Gpd1l, D3ZAP9); Glycerol-3-phosphate acyltransferase 2, mitochondrial (Gpat2, D3ZI76); 1-acylglycerol-3-phosphate O-acyltransferase 1

Metabolites:
CDP-DG(16:1(9Z)/22:5(7Z,10Z,13Z,16Z,19Z)); CDP-DG(18:2(9Z,12Z)/22:5(7Z,10Z,13Z,16Z,19Z)); CL(16:1(9Z)/22:5(7Z,10Z,13Z,16Z,19Z)/18:2(9Z,12Z)/22:5(7Z,10Z,13Z,16Z,19Z)); Clupanodonoyl-CoA; Coenzyme A; Cytidine monophosphate; Cytidine triphosphate; Dihydroxyacetone phosphate; Glycerol 3-phosphate; Hydrogen Ion; LPA(16:1(9Z)/0:0); NAD; NADH; PA(16:1(9Z)/22:5(7Z,10Z,13Z,16Z,19Z)); PG(16:1(9Z)/22:5(7Z,10Z,13Z,16Z,19Z)); PGP(16:1(9Z)/22:5(7Z,10Z,13Z,16Z,19Z)); Palmitoleyl-CoA; Phosphate; Pyrophosphate; Water